One subsystem of Path2Models BMID000000141335, a genome-scale metabolic model of Lactobacillus reuteri (strain JCM 1112): 1 reaction and 2 genes.
The model assigns no subsystems; reactions are grouped by the KEGG pathway of their KEGG reaction, so a group may be only a fragment of its pathway. Arrows are two-way because the pipeline did not curate directions.

1. acetyl-CoA:demethylphosphinothricin N-acetyltransferase, EC 2.3.1.-
   H(+) + CoA + N-acetyl demethylphosphinothricin ⇌ acetyl-CoA(4-) + demethyl-phosphinothricin  (intracellular)
   Genes: LAR_0759 or LAR_1810

Genes: LAR_0759, LAR_1810

Subsystem: Phosphonate and phosphinate metabolism